Pathway: Ubiquinone and other terpenoid-quinone biosynthesis - Rhodococcus sp. WAY2
KEGG pathway rhwy00130
Organism: Rhodococcus sp. WAY2 (Prokaryotes > Bacteria > Actinomycetota > Rhodococcus)
The steps and any description are KEGG's general ones. This genome's genes are matched to them by orthology.
Only part of this genome's gene assignments is listed here.
Class: Metabolism > Metabolism of cofactors and vitamins

Ubiquinone (UQ), also called coenzyme Q, and plastoquinone (PQ) are electron carriers in oxidative phosphorylation and photosynthesis, respectively. The quinoid nucleus of ubiquinone is derived from the shikimate pathway; 4-hydroxybenzoate is directly formed from chorismate in bacteria, while it can be formed from either chorismate or tyrosine in yeast. The following biosynthesis of terpenoid moiety involves reactions of prenylation, decarboxylation, and three hydroxylations alternating with three methylations. The order of these reactions are somewhat different between bacteria and yeast. Phylloquinone (vitamin K1), menaquinone (vitamin K2), and tocopherol (vitamin E) are fat-soluble vitamins. Phylloquinone is a compound present in all photosynthetic plants serving as a cofactor for photosystem I-mediated electron transport. Menaquinone is an obligatory component of the electron-transfer pathway in bacteria.

Menaquinone biosynthesis, chorismate (+ polyprenyl-PP) => menaquinol (module M00116, partly present):
1. Chorismate <=> Isochorismate. Reaction R01717.
2. Isochorismate => 2-Succinyl-5-enolpyruvyl-6-hydroxy-3-cyclohexene-1-carboxylate. Isochorismate + 2-Oxoglutarate <=> 2-Succinyl-5-enolpyruvyl-6-hydroxy-3-cyclohexene-1-carboxylate + CO2 (R08165, EC 2.2.1.9). Catalysed by 2-succinyl-5-enolpyruvyl-6-hydroxy-3-cyclohexene-1-carboxylate synthase: menD (GFS60_01740).
3. 2-Succinyl-5-enolpyruvyl-6-hydroxy-3-cyclohexene-1-carboxylate => (1R,6R)-6-Hydroxy-2-succinylcyclohexa-2,4-diene-1-carboxylate. Reaction R08166.
4. (1R,6R)-6-Hydroxy-2-succinylcyclohexa-2,4-diene-1-carboxylate => 2-Succinylbenzoate. 2-Succinylbenzoate + H2O <=> (1R,6R)-6-Hydroxy-2-succinylcyclohexa-2,4-diene-1-carboxylate (R04031, EC 4.2.1.113). Catalysed by o-succinylbenzoate synthase: menC (GFS60_01736).
5. 2-Succinylbenzoate => 2-Succinylbenzoyl-CoA. ATP + 2-Succinylbenzoate + CoA <=> AMP + Diphosphate + 2-Succinylbenzoyl-CoA (R04030, EC 6.2.1.26). Catalysed by o-succinylbenzoate---CoA ligase: menE (GFS60_01727).
6. 2-Succinylbenzoyl-CoA <=> 1,4-Dihydroxy-2-naphthoyl-CoA. 2-Succinylbenzoyl-CoA <=> 1,4-Dihydroxy-2-naphthoyl-CoA + H2O (R07263, EC 4.1.3.36). Catalysed by naphthoate synthase: menB (GFS60_01734).
7. 1,4-Dihydroxy-2-naphthoyl-CoA => 1,4-Dihydroxy-2-naphthoate. 1,4-Dihydroxy-2-naphthoyl-CoA + H2O <=> 1,4-Dihydroxy-2-naphthoate + CoA (R07262, EC 3.1.2.28). Catalysed by 1,4-dihydroxy-2-naphthoyl-CoA hydrolase: GFS60_03191.
8. 1,4-Dihydroxy-2-naphthoate + all-trans-Polyprenyl diphosphate => Demethylmenaquinol. all-trans-Polyprenyl diphosphate + 1,4-Dihydroxy-2-naphthoate <=> Demethylmenaquinol + Diphosphate + CO2 (R10757, EC 2.5.1.74). Catalysed by 1,4-dihydroxy-2-naphthoate polyprenyltransferase: menA (GFS60_01720).
9. Demethylmenaquinol => Menaquinol. Reaction R09736.
